Pathway: Aminobenzoate degradation - Mycobacterium tuberculosis H37Ra
KEGG pathway mra00627
Organism: Mycobacterium tuberculosis H37Ra (Prokaryotes > Bacteria > Actinomycetota > Mycobacterium)
Derived from the reference map by orthology, which does not show that the pathway is active here.
Class: Metabolism > Xenobiotics biodegradation and metabolism

[Reactions]
Benzoyl phosphate => Benzoate. Benzoyl phosphate + H2O <=> Benzoate + Orthophosphate (R01421, EC 3.6.1.7). Catalysed by acylphosphatase: acyP (MRA_2948).
Hydroxylaminobenzene => 2-Aminophenol. 2-Aminophenol <=> Hydroxylaminobenzene (R05383, EC 5.4.4.1). Catalysed by (hydroxyamino)benzene mutase: hab (MRA_3111).
Crotonoyl-CoA => (S)-3-Hydroxybutanoyl-CoA. (S)-3-Hydroxybutanoyl-CoA <=> Crotonoyl-CoA + H2O (R03026, EC 4.2.1.17). Catalysed by enoyl-CoA hydratase: echA8 (MRA_1080), echA12 (MRA_1481), echA14 (MRA_2511), echA17 (MRA_3071).
Thiobenzamide => Thiobenzamide S-oxide. Thiobenzamide + Oxygen + NADPH + H+ <=> Thiobenzamide S-oxide + NADP+ + H2O (R07836, EC 1.14.13.-). Catalysed by monooxygenase: MRA_3115, ethA (MRA_3894).
Thiobenzamide S-oxide => Thiobenzamide S,S-dioxide. Thiobenzamide S-oxide + NADPH + H+ + Oxygen <=> Thiobenzamide S,S-dioxide + NADP+ + H2O (R07837, EC 1.14.13.-). Catalysed by monooxygenase: MRA_3115, ethA.
Benzamide => Benzoate. Benzamide + H2O <=> Benzoate + Ammonia (R05590, EC 3.5.1.4). Catalysed by amidase: amiB2 (MRA_1271), amiA2 (MRA_2387), amiC (MRA_2913), MRA_3208, amiD (MRA_3415).
